One subsystem of AGORA2 Streptococcus mutans TCI 228, a genome-scale metabolic model of Streptococcus mutans TCI 228, version 2.01: 27 reactions and 28 genes.

- chorismate + L-glutamine => 4-amino-4-deoxychorismate + L-glutamate in the cytosol. 4-amino-4-deoxychorismate synthase (EC 2.6.1.85), encoded by KAG_RS0102320 or KAG_RS0102320 or WP_019318869.1. MetaNetX MNXR30623.
- 4-amino-4-deoxychorismate => 4-Aminobenzoate + H+ + Pyruvate in the cytosol. 4-aminobenzoate synthase (EC 4.1.3.38), encoded by WP_019318926.1. MetaNetX MNXR467.
- 2-Amino-4-hydroxy-6-hydroxymethyl-7,8-dihydropteridine + 4-Aminobenzoate => Dihydropteroate + H2O in the cytosol. dihydropteroate synthase (EC 2.5.1.15), encoded by (KAG_RS0104230 or folP [WP_002262833.1]) or aroA [WP_002267407.1]. MetaNetX MNXR1587.
- ATP + Dihydropteroate + L-glutamate => ADP + 7,8-Dihydrofolate + H+ + phosphate in the cytosol. dihydrofolate synthase (EC 6.3.2.12), encoded by (KAG_RS0103665 or KAG_RS0104220) and (KAG_RS0104220 or WP_019318801.1 or KAG_RS0103665). MetaNetX MNXR32670.
- 7,8-Dihydrofolate + NADP+ <=> Folate + NADPH in the cytosol. dihydrofolate reductase (EC 1.5.1.3), encoded by I6L88_RS04590 [WP_002262814.1] or KAG_RS0104135. MetaNetX MNXR2269.
- 7,8-Dihydrofolate + H+ + NADPH <=> NADP+ + 5,6,7,8-Tetrahydrofolate in the cytosol. Dihydrofolate Reductase (EC 1.5.1.3), encoded by I6L88_RS04590 [WP_002262814.1] or KAG_RS0104135. Rhea 15012; KEGG R00939; MetaNetX MNXR97401.
- 5-formyltetrahydrofolate(2-) + L-glutamate <=> H+ + N-Formyl-L-glutamate + 5,6,7,8-Tetrahydrofolate in the cytosol. 5-Formyltetrahydrofolate:L-glutamate N-formiminotransferase, encoded by fmt [WP_002263042.1] or KAG_RS0102065.
- ATP + L-glutamate + 5,6,7,8-Tetrahydrofolate => ADP + H+ + phosphate + Tetrahydrofolyl-[Glu](2) in the cytosol. TetrahydrofolateL-glutamate gamma-ligase (ADP-forming) (EC 6.3.2.17), encoded by (KAG_RS0103665 or KAG_RS0104220) and (KAG_RS0104220 or WP_019318801.1 or KAG_RS0103665). MetaNetX MNXR82872.
- ATP + Formate + 5,6,7,8-Tetrahydrofolate => 10-Formyltetrahydrofolate + ADP + phosphate in the cytosol. Formate-Tetrahydrofolate Ligase (EC 6.3.2.17), encoded by KAG_RS0104705 or WP_019318820.1. MetaNetX MNXR2319.
- 10-Formyltetrahydrofolate + ATP + 4 L-glutamate => 10-formyltetrahydrofolate-[Glu](5) + ADP + 3 H2O + H+ + phosphate in the cytosol. Folylpolyglutamate Synthetase (10Fthf) (EC 6.3.2.17), encoded by (KAG_RS0103665 or WP_019318801.1 or KAG_RS0104220) and (KAG_RS0103665 or KAG_RS0104220). MetaNetX MNXR81305.
- H2O + 5,10-Methenyltetrahydrofolate <=> 10-Formyltetrahydrofolate + H+ in the cytosol. Methenyltetrahydrofolate Cyclohydrolase (EC 3.5.4.9), encoded by (KAG_RS0104705 or WP_019318820.1) or (KAG_RS0102495 and KAG_RS0102495). Rhea 23703; KEGG R01655; MetaNetX MNXR101748.
- 5-Formiminotetrahydrofolate + L-glutamate <=> N-Formimidoyl-L-glutamate + H+ + 5,6,7,8-Tetrahydrofolate in the cytosol. Glutamate formiminotransferase (EC 2.1.2.5) @ Glutamate formyltransferase, encoded by fmt [WP_002263042.1] or KAG_RS0102065. MetaNetX MNXR32839.
- Glycine + NAD+ + 5,6,7,8-Tetrahydrofolate => CO2 + 5,10-Methylenetetrahydrofolate + NADH + Ammonium in the cytosol. Glycine Cleavage System (EC 2.1.2.10), encoded by WP_019318646.1 or KAG_RS0100195. MetaNetX MNXR83036.
- 5-Methyltetrahydrofolate + NADP+ <=> 2 H+ + 5,10-Methylenetetrahydrofolate + NADPH in the cytosol. methylenetetrahydrofolate reductase NADPH2 (EC 1.5.1.20), encoded by KAG_RS0103835. MetaNetX MNXR3645.
- 5,10-Methylenetetrahydrofolate + NADP+ <=> 5,10-Methenyltetrahydrofolate + NADPH in the cytosol. Methylenetetrahydrofolate Dehydrogenase (NADP) (EC 1.5.1.5), encoded by KAG_RS0102495 and KAG_RS0102495. Rhea 22815; KEGG R01220; MetaNetX MNXR101749.
- 5-formyltetrahydrofolate(2-) + H+ <=> H2O + 5,10-Methenyltetrahydrofolate in the cytosol. aminomethyltransferase, encoded by KAG_RS0100195 or WP_019318646.1. MetaNetX MNXR2272.
- N2-Formyl-N1-(5-phospho-D-ribosyl)glycinamide + 2 H+ + 5,6,7,8-Tetrahydrofolate <=> N1-(5-Phospho-D-ribosyl)glycinamide + H2O + 5,10-Methenyltetrahydrofolate in the cytosol. rxn03005, encoded by KAG_RS0100195 or WP_019318646.1.
- 2-Amino-4-hydroxy-6-hydroxymethyl-7,8-dihydropteridine diphosphate + 4-Aminobenzoate => Dihydropteroate + Diphosphate in the cytosol. dihydropteroate synthase (EC 2.5.1.15), encoded by (KAG_RS0104230 or folP [WP_002262833.1]) or aroA [WP_002267407.1]. MetaNetX MNXR69004.
- 7,8-dihydroneopterin 3-triphosphate(4-) + 3 H2O => Dihydroneopterin + 2 H+ + 3 phosphate in the cytosol. alkaline phosphatase (Dihydroneopterin) (EC 3.1.3.1), encoded by I6L88_RS05345 [WP_002267402.1]. MetaNetX MNXR603.
- Dihydroneopterin => 2-Amino-4-hydroxy-6-hydroxymethyl-7,8-dihydropteridine + glycolaldehyde in the cytosol. dihydroneopterin aldolase (EC 4.1.2.25), encoded by folB [WP_002262834.1] or KAG_RS0104235. MetaNetX MNXR1567.
- 2-Amino-4-hydroxy-6-hydroxymethyl-7,8-dihydropteridine + ATP => 2-Amino-4-hydroxy-6-hydroxymethyl-7,8-dihydropteridine diphosphate + AMP + H+ in the cytosol. 2-amino-4-hydroxy-6-hydroxymethyldihydropteridine diphosphokinase (EC 2.7.6.3), encoded by KAG_RS0104240. MetaNetX MNXR55638.
- meso-2,6-Diaminoheptanedioate + H2O + NADP+ <=> H+ + L-2-Amino-6-oxopimelate + NADPH + Ammonium in the cytosol. Meso-diaminopimelate D-dehydrogenase (EC 1.4.1.16), encoded by WP_002263849.1. MetaNetX MNXR93769.
- 5-formyltetrahydrofolate(2-) + ATP => ADP + 5,10-Methenyltetrahydrofolate + phosphate in the cytosol. 5-Formethyltetrahydrofolate Cyclo-Ligase (EC 6.3.3.2), encoded by (I6L88_RS07430 [WP_002277594.1] or KAG_RS0101320) or WP_019318855.1. Rhea 10491; KEGG R02301; MetaNetX MNXR99668.
- GTP + H2O => Formamidopyrimidine nucleoside triphosphate in the cytosol. GTP 7, 8-8, 9-Dihydrolase (EC 3.5.4.16), encoded by KAG_RS0104225. MetaNetX MNXR2834.
- Formamidopyrimidine nucleoside triphosphate + H2O => 2,5-Diaminopyrimidine nucleoside triphosphate + Formate + H+ in the cytosol. Formamidopyrimidine Nucleoside Triphosphate 7, 8-8, 9-Dihydrolase (EC 3.5.4.16), encoded by KAG_RS0104225. MetaNetX MNXR85297.
- 2,5-Diaminopyrimidine nucleoside triphosphate => 2,5-Diamino-6-(5-triphosphoryl-3,4-trihydroxy-2-oxopentyl)- amino-4-oxopyrimidine in the cytosol. GTP 7, 8-8, 9-Dihydrolase (EC 3.5.4.16), encoded by KAG_RS0104225. MetaNetX MNXR74388.
- 7,8-dihydroneopterin 3-triphosphate(4-) + H2O => 2,5-Diamino-6-(5-triphosphoryl-3,4-trihydroxy-2-oxopentyl)- amino-4-oxopyrimidine in the cytosol. 2-Amino-4-Hydroxy-6- (Erythro-1, 2, 3-Trihydroxypropyl) Dihydropteridine Triphosphate 7, 8-8, 9-Dihydrolase (EC 3.5.4.16), encoded by KAG_RS0104225. MetaNetX MNXR74304.

Subsystem: Folate metabolism